Bordetella_SEED_model (cristalzucsd/Achromobacter_xylosoxidans): Steroid biosynthesis
Organism: Achromobacter
4 reactions and 6 genes.
The model file names no subsystems; reactions are grouped by the subsystem or pathway that their identifiers have in BiGG, VMH, KEGG or MetaCyc, so a group may be only a fragment of its pathway.

- S-Adenosyl-L-methionine + Cycloartenol <-> H+ + S-Adenosyl-homocysteine + 24-Methylenecycloartanol in the cytosol_0. R07481 (EC 2.1.1.41), encoded by fig or 222.273.peg.5367. PROTEIN_ASSOCIATION:fig|222.273.peg.5367
- S-Adenosyl-L-methionine + Zymosterol <-> H+ + S-Adenosyl-homocysteine + Fecosterol in the cytosol_0. S Adenosyl L methionine zymosterol C methyltransferase (EC 2.1.1.41), encoded by fig or 222.273.peg.5367. PROTEIN_ASSOCIATION:fig|222.273.peg.5367
- Squalene 2,3-oxide <-> Lanosterol in the cytosol_0. S 2 3 Epoxysqualene mutase cyclizing lanosterol forming (EC 5.4.99.7), encoded by fig or 222.273.peg.1211 or fig or 222.273.peg.2817. PROTEIN_ASSOCIATION:(fig|222.273.peg.1211 or fig|222.273.peg.2817)
- H2O + Cholesterol ester <-> H+ + Carboxylic acid + Cholesterol in the cytosol_0. cholesterol ester acylhydrolase (EC 3.1.1.13), encoded by fig or 222.273.peg.4065 or fig or 222.273.peg.5341. PROTEIN_ASSOCIATION:(fig|222.273.peg.4065 or fig|222.273.peg.5341)

Genes: fig, 222.273.peg.5367, 222.273.peg.1211, 222.273.peg.2817, 222.273.peg.4065, 222.273.peg.5341